# Biosynthesis of cofactors - Niallia sp. Man26
KEGG pathway nil01240
Organism: Niallia sp. Man26 (Prokaryotes > Bacteria > Bacilli > Niallia)
The steps and any description are KEGG's general ones. This genome's genes are matched to them by orthology.
Only part of this genome's gene assignments is listed here.
Class: Pathway map

## Adenine ribonucleotide biosynthesis, IMP => ADP,ATP (module M00049, complete in this genome)
1. IMP => N6-(1,2-Dicarboxyethyl)-AMP. GTP + IMP + L-Aspartate <=> GDP + Orthophosphate + N6-(1,2-Dicarboxyethyl)-AMP (R01135, EC 6.3.4.4). Catalysed by adenylosuccinate synthase: L8T27_019315.
2. N6-(1,2-Dicarboxyethyl)-AMP => AMP. N6-(1,2-Dicarboxyethyl)-AMP <=> Fumarate + AMP (R01083, EC 4.3.2.2). Catalysed by adenylosuccinate lyase: purB (L8T27_002005).
3. AMP => ADP. ATP + AMP <=> 2 ADP (R00127, EC 2.7.4.3). Catalysed by adenylate kinase: L8T27_000810.
4. ADP => ATP. ATP + NDP <=> ADP + Nucleoside triphosphate (R00331, EC 2.7.4.6). Catalysed by nucleoside-diphosphate kinase: ndk (L8T27_012485).

## Coenzyme A biosynthesis, pantothenate => CoA (module M00120, complete in this genome)
1. Pantothenate => D-4'-Phosphopantothenate. Reaction R03018.
2. D-4'-Phosphopantothenate => (R)-4'-Phosphopantothenoyl-L-cysteine. CTP + D-4'-Phosphopantothenate + L-Cysteine <=> CMP + Diphosphate + (R)-4'-Phosphopantothenoyl-L-cysteine (R04231, EC 6.3.2.5). Catalysed by phosphopantothenoylcysteine decarboxylase / phosphopantothenate---cysteine ligase: coaBC (L8T27_006840).
3. (R)-4'-Phosphopantothenoyl-L-cysteine => Pantetheine 4'-phosphate. (R)-4'-Phosphopantothenoyl-L-cysteine <=> Pantetheine 4'-phosphate + CO2 (R03269, EC 4.1.1.36). Catalysed by phosphopantothenoylcysteine decarboxylase / phosphopantothenate---cysteine ligase: coaBC.
4. Pantetheine 4'-phosphate => Dephospho-CoA. ATP + Pantetheine 4'-phosphate <=> Diphosphate + Dephospho-CoA (R03035, EC 2.7.7.3). Catalysed by pantetheine-phosphate adenylyltransferase: coaD (L8T27_006550).
5. Dephospho-CoA => CoA. ATP + Dephospho-CoA <=> ADP + CoA (R00130, EC 2.7.1.24). Catalysed by dephospho-CoA kinase: coaE (L8T27_014680).

## Pantothenate biosynthesis, valine/L-aspartate => pantothenate (module M00119, complete in this genome)
1. L-Valine <=> 3-Methyl-2-oxobutanoic acid. Reaction R01214.
2. 3-Methyl-2-oxobutanoic acid => 2-Dehydropantoate. 5,10-Methylenetetrahydrofolate + 3-Methyl-2-oxobutanoic acid + H2O <=> Tetrahydrofolate + 2-Dehydropantoate (R01226, EC 2.1.2.11). Catalysed by 3-methyl-2-oxobutanoate hydroxymethyltransferase: panB (L8T27_012370).
3. 2-Dehydropantoate => (R)-Pantoate. Reaction R02472.
4. New starting compound: L-Aspartate => beta-Alanine. L-Aspartate <=> beta-Alanine + CO2 (R00489, EC 4.1.1.11). Catalysed by aspartate 1-decarboxylase: panD (L8T27_012360).
5. (R)-Pantoate + beta-Alanine => Pantothenate. ATP + (R)-Pantoate + beta-Alanine <=> AMP + Diphosphate + Pantothenate (R02473, EC 6.3.2.1). Catalysed by pantoate--beta-alanine ligase: panC (L8T27_012365).

## Lipoic acid biosynthesis, animals and bacteria, octanoyl-ACP => dihydrolipoyl-H => dihydrolipoyl-E2 (module M00883, complete in this genome)
1. Octanoyl-[acp] => [Glycine cleavage system H]-N6-octanoyl-L-lysine. Octanoyl-[acp] + Glycine cleavage system H <=> [Glycine cleavage system H]-N6-octanoyl-L-lysine + Acyl-carrier protein (R12428, EC 2.3.1.181). Catalysed by lipoyl(octanoyl) transferase: L8T27_013190.
2. [Glycine cleavage system H]-N6-octanoyl-L-lysine => Dihydrolipoylprotein. [Glycine cleavage system H]-N6-octanoyl-L-lysine + [Fe-S] cluster scaffold protein carrying a [4Fe-4S]2+ cluster + 2 S-Adenosyl-L-methionine + 2 Reduced [2Fe-2S] ferredoxin + 8 H+ <=> Dihydrolipoylprotein + [Fe-S] cluster scaffold protein + 2 Hydrogen sulfide + 4 Fe2+ + 2 L-Methionine + 2 5'-Deoxyadenosine + 2 Oxidized [2Fe-2S] ferredoxin (R12424, EC 2.8.1.8). Catalysed by lipoyl synthase: lipA (L8T27_015800).
3. Dihydrolipoylprotein => Enzyme N6-(dihydrolipoyl)lysine. Reaction R12432.

## Pimeloyl-ACP biosynthesis, BioC-BioH pathway, malonyl-ACP => pimeloyl-ACP (module M00572, partly present)
1. Malonyl-[acyl-carrier protein] => Malonyl-[acp] methyl ester. Reaction R09543.
2. Malonyl-[acp] methyl ester => 3-Ketoglutaryl-[acp] methyl ester. Malonyl-[acp] methyl ester + Malonyl-[acyl-carrier protein] <=> 3-Ketoglutaryl-[acp] methyl ester + CO2 + Acyl-carrier protein (R10115, EC 2.3.1.179). Catalysed by 3-oxoacyl-[acyl-carrier-protein] synthase II: fabF (L8T27_004540), fabF (L8T27_011770).
3. 3-Ketoglutaryl-[acp] methyl ester => 3-Hydroxyglutaryl-[acp] methyl ester. 3-Ketoglutaryl-[acp] methyl ester + NADPH + H+ <=> 3-Hydroxyglutaryl-[acp] methyl ester + NADP+ (R10116, EC 1.1.1.100). Catalysed by 3-oxoacyl-[acyl-carrier protein] reductase: L8T27_021730.
4. 3-Hydroxyglutaryl-[acp] methyl ester => Enoylglutaryl-[acp] methyl ester. 3-Hydroxyglutaryl-[acp] methyl ester <=> Enoylglutaryl-[acp] methyl ester + H2O (R10117, EC 4.2.1.59). Catalysed by 3-hydroxyacyl-[acyl-carrier-protein] dehydratase: fabZ (L8T27_010295), fabZ (L8T27_018090).
5. Enoylglutaryl-[acp] methyl ester => Glutaryl-[acp] methyl ester. Enoylglutaryl-[acp] methyl ester + NADPH + H+ <=> Glutaryl-[acp] methyl ester + NADP+ (R10118, EC 1.3.1.10). Catalysed by enoyl-[acyl-carrier protein] reductase I: fabI (L8T27_004710), fabI (L8T27_004830).
6. Glutaryl-[acp] methyl ester => 3-Ketopimeloyl-[acp] methyl ester. Glutaryl-[acp] methyl ester + Malonyl-[acyl-carrier protein] <=> 3-Ketopimeloyl-[acp] methyl ester + CO2 + Acyl-carrier protein (R10119, EC 2.3.1.179). Catalysed by 3-oxoacyl-[acyl-carrier-protein] synthase II: fabF.
7. 3-Ketopimeloyl-[acp] methyl ester => 3-Hydroxypimeloyl-[acp] methyl ester. 3-Ketopimeloyl-[acp] methyl ester + NADPH + H+ <=> 3-Hydroxypimeloyl-[acp] methyl ester + NADP+ (R10120, EC 1.1.1.100). Catalysed by 3-oxoacyl-[acyl-carrier protein] reductase: L8T27_021730.
8. 3-Hydroxypimeloyl-[acp] methyl ester => Enoylpimeloyl-[acp] methyl ester. 3-Hydroxypimeloyl-[acp] methyl ester <=> Enoylpimeloyl-[acp] methyl ester + H2O (R10121, EC 4.2.1.59). Catalysed by 3-hydroxyacyl-[acyl-carrier-protein] dehydratase: fabZ.
9. Enoylpimeloyl-[acp] methyl ester => Pimeloyl-[acyl-carrier protein] methyl ester. Enoylpimeloyl-[acp] methyl ester + NADPH + H+ <=> Pimeloyl-[acyl-carrier protein] methyl ester + NADP+ (R10122, EC 1.3.1.10). Catalysed by enoyl-[acyl-carrier protein] reductase I: fabI.
10. Pimeloyl-[acyl-carrier protein] methyl ester => Pimeloyl-[acyl-carrier protein]. Reaction R09725.

## Heme biosynthesis, plants and bacteria, glutamate => heme (module M00121, partly present)
1. L-Glutamate => L-Glutamyl-tRNA(Glu). tRNA(Glu) + L-Glutamate + ATP <=> L-Glutamyl-tRNA(Glu) + Diphosphate + AMP (R05578, EC 6.1.1.24). Catalysed by nondiscriminating glutamyl-tRNA synthetase: gltX (L8T27_000590).
2. L-Glutamyl-tRNA(Glu) => (S)-4-Amino-5-oxopentanoate. L-Glutamyl-tRNA(Glu) + NADPH + H+ <=> (S)-4-Amino-5-oxopentanoate + tRNA(Glu) + NADP+ (R04109, EC 1.2.1.70). Catalysed by glutamyl-tRNA reductase: hemA (L8T27_014330).
3. (S)-4-Amino-5-oxopentanoate => 5-Aminolevulinate. Reaction R02272.
4. 5-Aminolevulinate => Porphobilinogen. 2 5-Aminolevulinate <=> Porphobilinogen + 2 H2O (R00036, EC 4.2.1.24). Catalysed by porphobilinogen synthase: hemB (L8T27_014310).
5. Porphobilinogen => Hydroxymethylbilane. 4 Porphobilinogen + H2O <=> Hydroxymethylbilane + 4 Ammonia (R00084, EC 2.5.1.61). Catalysed by hydroxymethylbilane synthase: hemC (L8T27_014320).
6. Hydroxymethylbilane => Uroporphyrinogen III. Hydroxymethylbilane <=> Uroporphyrinogen III + H2O (R03165, EC 4.2.1.75). Catalysed by uroporphyrinogen III methyltransferase / synthase: cobA (L8T27_002830).
7. Uroporphyrinogen III => Coproporphyrinogen III. Uroporphyrinogen III <=> Coproporphyrinogen III + 4 CO2 (R03197, EC 4.1.1.37). Catalysed by uroporphyrinogen decarboxylase: hemE (L8T27_004170).
8. Coproporphyrinogen III => Protoporphyrinogen IX. Reaction R03220 or R06895.
9. Protoporphyrinogen IX => Protoporphyrin. Reaction R03222 or R09489 or R12605.
10. Protoporphyrin => Heme. Protoporphyrin + Fe2+ <=> Heme + 2 H+ (R00310, EC 4.98.1.1). Catalysed by protoporphyrin/coproporphyrin ferrochelatase: hemH (L8T27_004175).

## Thiamine biosynthesis, prokaryotes, AIR (+ DXP/glycine) => TMP/TPP (module M00895, partly present)
1. Sulfur-carrier protein => Adenylyl-[sulfur-carrier protein]. Sulfur-carrier protein + ATP <=> Adenylyl-[sulfur-carrier protein] + Diphosphate (R07459, EC 2.7.7.73). Catalysed by sulfur carrier protein ThiS adenylyltransferase: L8T27_018465.
2. Adenylyl-[sulfur-carrier protein] => Thiocarboxy-[sulfur-carrier protein]. [Enzyme]-S-sulfanylcysteine + Adenylyl-[sulfur-carrier protein] + Reduced acceptor <=> AMP + Thiocarboxy-[sulfur-carrier protein] + [Enzyme]-cysteine + Acceptor (R07461, EC 2.8.1.4). Catalysed by tRNA uracil 4-sulfurtransferase: thiI (L8T27_014890).
3. New starting compound: Glycine => Iminoglycine. Glycine + Oxygen <=> Iminoglycine + Hydrogen peroxide (R07463, EC 1.4.3.19). Catalysed by glycine oxidase: thiO (L8T27_002480).
4. 1-Deoxy-D-xylulose 5-phosphate + Iminoglycine + Thiocarboxy-[sulfur-carrier protein] => 2-[(2R,5Z)-2-Carboxy-4-methylthiazol-5(2H)-ylidene]ethyl phosphate. Reaction R10247.
5. 2-[(2R,5Z)-2-Carboxy-4-methylthiazol-5(2H)-ylidene]ethyl phosphate => 2-(2-Carboxy-4-methylthiazol-5-yl)ethyl phosphate. Reaction R09977.
6. New starting compound: Aminoimidazole ribotide => 4-Amino-2-methyl-5-(phosphooxymethyl)pyrimidine. Reaction R03472.
7. 4-Amino-2-methyl-5-(phosphooxymethyl)pyrimidine => 4-Amino-5-hydroxymethyl-2-methylpyrimidine diphosphate. ATP + 4-Amino-2-methyl-5-(phosphooxymethyl)pyrimidine <=> ADP + 4-Amino-5-hydroxymethyl-2-methylpyrimidine diphosphate (R04509, EC 2.7.4.7). Catalysed by hydroxymethylpyrimidine/phosphomethylpyrimidine kinase: thiD (L8T27_010945).
8. 4-Amino-5-hydroxymethyl-2-methylpyrimidine diphosphate + 2-(2-Carboxy-4-methylthiazol-5-yl)ethyl phosphate => Thiamin monophosphate. 4-Amino-5-hydroxymethyl-2-methylpyrimidine diphosphate + 2-(2-Carboxy-4-methylthiazol-5-yl)ethyl phosphate <=> Thiamin monophosphate + Diphosphate + CO2 (R10712, EC 2.5.1.3). Catalysed by thiamine-phosphate pyrophosphorylase: thiE (L8T27_010940).
9. Thiamin monophosphate => Thiamin diphosphate. Reaction R00617.

## NAD biosynthesis, aspartate => quinolinate => NAD (module M00115, partly present)
1. L-Aspartate => Iminoaspartate. L-Aspartate + Oxygen <=> Iminoaspartate + Hydrogen peroxide (R00481, EC 1.4.3.16). Catalysed by L-aspartate oxidase: nadB (L8T27_008420).
2. Iminoaspartate => Quinolinate. Quinolinate + 2 H2O + Orthophosphate <=> Iminoaspartate + Glycerone phosphate (R04292, EC 2.5.1.72). Catalysed by quinolinate synthase: nadA (L8T27_008430).
3. Quinolinate => Nicotinate D-ribonucleotide. Nicotinate D-ribonucleotide + Diphosphate + CO2 <=> Quinolinate + 5-Phospho-alpha-D-ribose 1-diphosphate (R03348, EC 2.4.2.19). Catalysed by nicotinate-nucleotide pyrophosphorylase (carboxylating): nadC (L8T27_008425).
4. Nicotinate D-ribonucleotide => Deamino-NAD+. Reaction R03005.
5. Deamino-NAD+ => NAD+. ATP + Deamino-NAD+ + Ammonia <=> AMP + Diphosphate + NAD+ (R00189, EC 6.3.1.5). Catalysed by NAD+ synthase: nadE (L8T27_009245).

## Pyrimidine ribonucleotide biosynthesis, UMP => UDP/UTP,CDP/CTP (module M00052, partly present)
1. UMP <=> UDP. ATP + UMP <=> ADP + UDP (R00158, EC 2.7.4.22). Catalysed by uridylate kinase: pyrH (L8T27_007265).
2. UDP <=> UTP. ATP + UDP <=> ADP + UTP (R00156, EC 2.7.4.6). Catalysed by nucleoside-diphosphate kinase: ndk.
3. UTP => CTP. Reaction R00571 or R00573.
4. CTP <=> CDP. ATP + CDP <=> ADP + CTP (R00570, EC 2.7.4.6). Catalysed by nucleoside-diphosphate kinase: ndk.

## Further reactions
Uroporphyrinogen III => Precorrin 2. 2 S-Adenosyl-L-methionine + Uroporphyrinogen III <=> 2 S-Adenosyl-L-homocysteine + Precorrin 2 (R03194, EC 2.1.1.107). Catalysed by uroporphyrin-III C-methyltransferase: cobA (L8T27_001110), cobA (L8T27_022095); uroporphyrinogen III methyltransferase / synthase: cobA.
Isochorismate => 2-Succinyl-5-enolpyruvyl-6-hydroxy-3-cyclohexene-1-carboxylate. Isochorismate + 2-Oxoglutarate <=> 2-Succinyl-5-enolpyruvyl-6-hydroxy-3-cyclohexene-1-carboxylate + CO2 (R08165, EC 2.2.1.9). Catalysed by 2-succinyl-5-enolpyruvyl-6-hydroxy-3-cyclohexene-1-carboxylate synthase: menD (L8T27_015270).
2-Succinyl-5-enolpyruvyl-6-hydroxy-3-cyclohexene-1-carboxylate => (1R,6R)-6-Hydroxy-2-succinylcyclohexa-2,4-diene-1-carboxylate. 2-Succinyl-5-enolpyruvyl-6-hydroxy-3-cyclohexene-1-carboxylate <=> (1R,6R)-6-Hydroxy-2-succinylcyclohexa-2,4-diene-1-carboxylate + Pyruvate (R08166, EC 4.2.99.20). Catalysed by 2-succinyl-6-hydroxy-2,4-cyclohexadiene-1-carboxylate synthase: menH (L8T27_015265).
(1R,6R)-6-Hydroxy-2-succinylcyclohexa-2,4-diene-1-carboxylate => 2-Succinylbenzoate. 2-Succinylbenzoate + H2O <=> (1R,6R)-6-Hydroxy-2-succinylcyclohexa-2,4-diene-1-carboxylate (R04031, EC 4.2.1.113). Catalysed by o-succinylbenzoate synthase: menC (L8T27_013925), menC (L8T27_020900).
2-Succinylbenzoyl-CoA => 1,4-Dihydroxy-2-naphthoyl-CoA. 2-Succinylbenzoyl-CoA <=> 1,4-Dihydroxy-2-naphthoyl-CoA + H2O (R07263, EC 4.1.3.36). Catalysed by naphthoate synthase: menB (L8T27_015260).
2,5-Diamino-6-(5-phospho-D-ribosylamino)pyrimidin-4(3H)-one => 5-Amino-6-(5'-phosphoribosylamino)uracil. 2,5-Diamino-6-(5-phospho-D-ribosylamino)pyrimidin-4(3H)-one + H2O <=> 5-Amino-6-(5'-phosphoribosylamino)uracil + Ammonia (R03459, EC 3.5.4.26). Catalysed by diaminohydroxyphosphoribosylaminopyrimidine deaminase / 5-amino-6-(5-phosphoribosylamino)uracil reductase: ribD (L8T27_015590).
5-Amino-6-(5'-phosphoribosylamino)uracil => 5-Amino-6-(5'-phospho-D-ribitylamino)uracil. 5-Amino-6-(5'-phospho-D-ribitylamino)uracil + NADP+ <=> 5-Amino-6-(5'-phosphoribosylamino)uracil + NADPH + H+ (R03458, EC 1.1.1.193). Catalysed by diaminohydroxyphosphoribosylaminopyrimidine deaminase / 5-amino-6-(5-phosphoribosylamino)uracil reductase: ribD.
5-Amino-6-(5'-phospho-D-ribitylamino)uracil => 5-Amino-6-(1-D-ribitylamino)uracil. 5-Amino-6-(5'-phospho-D-ribitylamino)uracil + H2O <=> 5-Amino-6-(1-D-ribitylamino)uracil + Orthophosphate (R07280, EC 3.1.3.104). Catalysed by 5-amino-6-(5-phospho-D-ribitylamino)uracil phosphatase: L8T27_004440.
5-Amino-6-(1-D-ribitylamino)uracil + L-3,4-Dihydroxybutan-2-one 4-phosphate => 6,7-Dimethyl-8-(D-ribityl)lumazine. 5-Amino-6-(1-D-ribitylamino)uracil + L-3,4-Dihydroxybutan-2-one 4-phosphate <=> 6,7-Dimethyl-8-(D-ribityl)lumazine + 2 H2O + Orthophosphate (R04457, EC 2.5.1.78). Catalysed by 6,7-dimethyl-8-ribityllumazine synthase: ribE (L8T27_011740).
6,7-Dimethyl-8-(D-ribityl)lumazine => Riboflavin. 2 6,7-Dimethyl-8-(D-ribityl)lumazine <=> Riboflavin + 5-Amino-6-(1-D-ribitylamino)uracil (R00066, EC 2.5.1.9). Catalysed by riboflavin synthase: ribE (L8T27_011750).
Coproporphyrin III => Fe-coproporphyrin III. Fe-coproporphyrin III + 2 H+ <=> Coproporphyrin III + Fe2+ (R11329, EC 4.99.1.9). Catalysed by protoporphyrin/coproporphyrin ferrochelatase: hemH.
D-Fructose 6-phosphate => D-Mannose 6-phosphate. D-Mannose 6-phosphate <=> D-Fructose 6-phosphate (R00772, EC 5.3.1.8). Catalysed by mannose-6-phosphate isomerase: manA (L8T27_010325).
7,8-Dihydroneopterin => 6-(Hydroxymethyl)-7,8-dihydropterin. 7,8-Dihydroneopterin <=> Glycolaldehyde + 6-(Hydroxymethyl)-7,8-dihydropterin (R03504, EC 4.1.2.25). Catalysed by 7,8-dihydroneopterin aldolase/epimerase/oxygenase: folB (L8T27_000450).
6-(Hydroxymethyl)-7,8-dihydropterin => Dihydropteroate. 6-(Hydroxymethyl)-7,8-dihydropterin + 4-Aminobenzoate <=> Dihydropteroate + H2O (R03066, EC 2.5.1.15). Catalysed by dihydropteroate synthase: folP (L8T27_000445).
6-Hydroxymethyl-7,8-dihydropterin diphosphate => Dihydropteroate. 6-Hydroxymethyl-7,8-dihydropterin diphosphate + 4-Aminobenzoate <=> Diphosphate + Dihydropteroate (R03067, EC 2.5.1.15). Catalysed by dihydropteroate synthase: folP.
D-Glucose 1-phosphate => UDP-glucose. UTP + D-Glucose 1-phosphate <=> Diphosphate + UDP-glucose (R00289, EC 2.7.7.9). Catalysed by UTP--glucose-1-phosphate uridylyltransferase: galU (L8T27_016975), galU (L8T27_017015), galU (L8T27_017665).
beta-D-Glucuronoside => D-Glucuronate. H2O + beta-D-Glucuronoside <=> D-Glucuronate + Alcohol (R01478, EC 3.2.1.31). Catalysed by beta-glucuronidase: L8T27_019425.
2-Oxo-3-hydroxy-4-phosphobutanoate <=> O-Phospho-4-hydroxy-L-threonine. O-Phospho-4-hydroxy-L-threonine + 2-Oxoglutarate <=> 2-Oxo-3-hydroxy-4-phosphobutanoate + L-Glutamate (R05085, EC 2.6.1.52). Catalysed by phosphoserine aminotransferase: serC (L8T27_003790).
(S)-Dihydroorotate => Orotate. (S)-Dihydroorotate + NAD+ <=> Orotate + H+ + NADH (R01869, EC 1.3.1.14). Catalysed by dihydroorotate dehydrogenase electron transfer subunit: L8T27_006790.
Orotate + 5-Phospho-alpha-D-ribose 1-diphosphate => Orotidine 5'-phosphate. Orotidine 5'-phosphate + Diphosphate <=> Orotate + 5-Phospho-alpha-D-ribose 1-diphosphate (R01870, EC 2.4.2.10). Catalysed by orotate phosphoribosyltransferase: pyrE (L8T27_006805).
Orotidine 5'-phosphate => UMP. Orotidine 5'-phosphate <=> UMP + CO2 (R00965, EC 4.1.1.23). Catalysed by orotidine-5'-phosphate decarboxylase: pyrF (L8T27_006800).
GTP => (8S)-3',8-Cyclo-7,8-dihydroguanosine 5'-triphosphate. GTP + S-Adenosyl-L-methionine + Reduced acceptor <=> (8S)-3',8-Cyclo-7,8-dihydroguanosine 5'-triphosphate + 5'-Deoxyadenosine + L-Methionine + Acceptor (R09394, EC 4.1.99.22). Catalysed by GTP 3',8-cyclase: moaA (L8T27_004455), moaA (L8T27_020735).
(8S)-3',8-Cyclo-7,8-dihydroguanosine 5'-triphosphate => Precursor Z. (8S)-3',8-Cyclo-7,8-dihydroguanosine 5'-triphosphate + H2O <=> Precursor Z + Diphosphate (R11372, EC 4.6.1.17). Catalysed by cyclic pyranopterin monophosphate synthase: moaC (L8T27_001780).
[Lipoyl-carrier protein E2]-N6-octanoyl-L-lysine => Enzyme N6-(dihydrolipoyl)lysine. [Lipoyl-carrier protein E2]-N6-octanoyl-L-lysine + [Fe-S] cluster scaffold protein carrying a [4Fe-4S]2+ cluster + 2 S-Adenosyl-L-methionine + 2 Reduced [2Fe-2S] ferredoxin + 8 H+ <=> Enzyme N6-(dihydrolipoyl)lysine + [Fe-S] cluster scaffold protein + 2 Hydrogen sulfide + 4 Fe2+ + 2 L-Methionine + 2 5'-Deoxyadenosine + 2 Oxidized [2Fe-2S] ferredoxin (R12423, EC 2.8.1.8). Catalysed by lipoyl synthase: lipA.
D-Ribose 5-phosphate + D-Glyceraldehyde 3-phosphate + L-Glutamine => Pyridoxal phosphate. D-Ribose 5-phosphate + D-Glyceraldehyde 3-phosphate + L-Glutamine <=> Pyridoxal phosphate + L-Glutamate + 3 H2O + Orthophosphate (R10089, EC 4.3.3.6). Catalysed by pyridoxal 5'-phosphate synthase pdxS subunit: pdxS (L8T27_025170); pyridoxal 5'-phosphate synthase pdxT subunit: pdxT (L8T27_000085).
4-Amino-4-deoxychorismate => 4-Aminobenzoate. 4-Amino-4-deoxychorismate <=> 4-Aminobenzoate + Pyruvate (R05553, EC 4.1.3.38). Catalysed by 4-amino-4-deoxychorismate lyase: pabC (L8T27_000440).
Phylloquinone => Phylloquinol. Phylloquinone + NADH + H+ <=> Phylloquinol + NAD+ (R03816, EC 1.6.5.2). Catalysed by NAD(P)H dehydrogenase (quinone): wrbA (L8T27_010205).
Heme => Heme O. Heme + H2O + trans,trans-Farnesyl diphosphate <=> Heme O + Diphosphate (R07411, EC 2.5.1.141). Catalysed by heme o synthase: cyoE (L8T27_006505).
GTP => 7,8-Dihydroneopterin 3'-triphosphate. GTP + H2O <=> 7,8-Dihydroneopterin 3'-triphosphate + Formate (R00424, EC 3.5.4.16). Catalysed by GTP cyclohydrolase IA: folE (L8T27_012505).
7,8-Dihydroneopterin 3'-triphosphate => 6-Pyruvoyltetrahydropterin. 7,8-Dihydroneopterin 3'-triphosphate <=> 6-Pyruvoyltetrahydropterin + Triphosphate (R04286, EC 4.2.3.12). Catalysed by 6-pyruvoyltetrahydropterin/6-carboxytetrahydropterin synthase: queD (L8T27_009845).
4-Methyl-5-(2-phosphooxyethyl)thiazole + 4-Amino-5-hydroxymethyl-2-methylpyrimidine diphosphate => Thiamin monophosphate. 4-Amino-5-hydroxymethyl-2-methylpyrimidine diphosphate + 4-Methyl-5-(2-phosphooxyethyl)thiazole <=> Diphosphate + Thiamin monophosphate (R03223, EC 2.5.1.3). Catalysed by thiamine-phosphate pyrophosphorylase: thiE.
Menaquinone => Menaquinol. Menaquinone + H+ + NADH <=> Menaquinol + NAD+ (R02964, EC 1.6.5.2). Catalysed by NAD(P)H dehydrogenase (quinone): wrbA.
Thiamine => 5-(2-Hydroxyethyl)-4-methylthiazole + 4-Amino-5-hydroxymethyl-2-methylpyrimidine. Thiamine + H2O <=> 4-Amino-5-hydroxymethyl-2-methylpyrimidine + 5-(2-Hydroxyethyl)-4-methylthiazole + H+ (R02133, EC 3.5.99.2). Catalysed by thiaminase (transcriptional activator TenA): tenA (L8T27_018850).
4-Amino-5-hydroxymethyl-2-methylpyrimidine => 4-Amino-2-methyl-5-(phosphooxymethyl)pyrimidine. ATP + 4-Amino-5-hydroxymethyl-2-methylpyrimidine <=> ADP + 4-Amino-2-methyl-5-(phosphooxymethyl)pyrimidine (R03471, EC 2.7.1.49). Catalysed by hydroxymethylpyrimidine/phosphomethylpyrimidine kinase: thiD.
5-(2-Hydroxyethyl)-4-methylthiazole => 4-Methyl-5-(2-phosphooxyethyl)thiazole. ATP + 5-(2-Hydroxyethyl)-4-methylthiazole <=> ADP + 4-Methyl-5-(2-phosphooxyethyl)thiazole (R04448, EC 2.7.1.50). Catalysed by hydroxyethylthiazole kinase: thiM (L8T27_010950).
Enzyme N6-(dihydrolipoyl)lysine <=> Enzyme N6-(lipoyl)lysine. Enzyme N6-(dihydrolipoyl)lysine + NAD+ <=> Enzyme N6-(lipoyl)lysine + NADH + H+ (R07618, EC 1.8.1.4). Catalysed by dihydrolipoyl dehydrogenase: lpdA (L8T27_006430), lpdA (L8T27_010395), lpdA (L8T27_012975).
Pyridoxal <=> Pyridoxal phosphate. ATP + Pyridoxal <=> ADP + Pyridoxal phosphate (R00174, EC 2.7.1.35). Catalysed by pyridoxine kinase: pdxK (L8T27_018480).
L-Methionine => S-Adenosyl-L-methionine. Orthophosphate + Diphosphate + S-Adenosyl-L-methionine <=> ATP + L-Methionine + H2O (R00177, EC 2.5.1.6). Catalysed by S-adenosylmethionine synthetase: metK (L8T27_015190).
Nicotinate => Nicotinate D-ribonucleotide. Nicotinate D-ribonucleotide + Diphosphate + ADP + Orthophosphate <=> Nicotinate + 5-Phospho-alpha-D-ribose 1-diphosphate + ATP + H2O + H+ (R01724, EC 6.3.4.21). Catalysed by nicotinate phosphoribosyltransferase: L8T27_005755.
Pyridoxine <=> Pyridoxine phosphate. ATP + Pyridoxine <=> ADP + Pyridoxine phosphate (R01909, EC 2.7.1.35). Catalysed by pyridoxine kinase: pdxK.

## Other genes on the map
folK (L8T27_000455): 2-amino-4-hydroxy-6-hydroxymethyldihydropteridine diphosphokinase [K00950; EC 2.7.6.3]

## Modules complete in this genome
Adenine ribonucleotide biosynthesis, IMP => ADP,ATP (M00049)
Menaquinone biosynthesis, chorismate (+ polyprenyl-PP) => menaquinol (M00116)
Pantothenate biosynthesis, valine/L-aspartate => pantothenate (M00119)
Coenzyme A biosynthesis, pantothenate => CoA (M00120)
Lipoic acid biosynthesis, animals and bacteria, octanoyl-ACP => dihydrolipoyl-H => dihydrolipoyl-E2 (M00883)
Pyridoxal phosphate biosynthesis, R5P + glyceraldehyde-3P + glutamine => pyridoxal-P (M00916)
